Lactobacillus sakei strain RI-409 (Tjmoutinho/Lactobacillus): D-Glutamine and D-glutamate metabolism
Organism: Latilactobacillus sakei
3 reactions and 2 genes.
The model file names no subsystems; reactions are grouped by the subsystem or pathway that their identifiers have in BiGG, VMH, KEGG or MetaCyc, so a group may be only a fragment of its pathway.

1. glutamate racemase (rxn00193_c), EC 5.1.1.3
   L-Glutamate ⇌ D-Glutamate  (cytosol)
   Genes: 1599__SBML_DOT'SBML_DOT__peg_._1341

2. UDP-N-acetylmuramoyl-L-alanine:D-glutamate ligase(ADP-forming) (rxn02008_c), EC 6.3.2.9
   ATP + D-Glutamate + UDP-N-acetylmuramoyl-L-alanine → ADP + Phosphate + H+ + UDP-N-acetylmuramoyl-L-alanyl-D-glutamate  (cytosol)
   Genes: 1599__SBML_DOT'SBML_DOT__peg_._1906

3. UDP-N-acetylmuramate:L-alanine ligase (ADP-forming) (rxn02286_c), EC 6.3.2.8
   ATP + L-Alanine + UDP-MurNAc → ADP + Phosphate + H+ + UDP-N-acetylmuramoyl-L-alanine  (cytosol)

Genes: 1599__SBML_DOT'SBML_DOT__peg_._1906, 1599__SBML_DOT'SBML_DOT__peg_._1341